180_genome (pavan-kumar-s/community_modelling), a genome-scale metabolic model of an organism or community that the file does not name: subsystems with one or two reactions (part 4 of 4)

ethylene biosynthesis II (microbes)
1. L-glutamate 5-semialdehyde dehydratase (spontaneous) (rxn02374_c0)
   L-Glutamate5-semialdehyde -> H2O + H+ + 1-Pyrroline-5-carboxylate  (cytosol)

indolmycin biosynthesis
1. L-glutamate 5-semialdehyde dehydratase (spontaneous) (rxn02374_c0)
   L-Glutamate5-semialdehyde -> H2O + H+ + 1-Pyrroline-5-carboxylate  (cytosol)

phytate degradation I
1. myo-inositol-hexakisphosphate 4-phosphohydrolase (rxn02418_c0), EC 3.1.3.26
   H2O + Phytate -> Phosphate + H+ + Inositol 1,2,3,5,6-pentakisphosphate  (cytosol)
   Genes: NODE_1_360015_361418
2. myo-inositol-hexakisphosphate 4-phosphohydrolase (rxn33653_c0), EC 3.1.3.26
   H2O + Phytate -> Phosphate + 6 H+ + (1R,2R,3S,4R,5S,6S)-6-hydroxycyclohexane-1,2,3,4,5-pentayl pentakis(phosphate)  (cytosol)
   Genes: NODE_1_360015_361418

phytate degradation II
1. myo-inositol-hexakisphosphate 4-phosphohydrolase (rxn02418_c0), EC 3.1.3.26
   H2O + Phytate -> Phosphate + H+ + Inositol 1,2,3,5,6-pentakisphosphate  (cytosol)
   Genes: NODE_1_360015_361418

D-myo-inositol (1,3,4)-trisphosphate biosynthesis
1. myo-inositol-hexakisphosphate 4-phosphohydrolase (rxn02418_c0), EC 3.1.3.26
   H2O + Phytate -> Phosphate + H+ + Inositol 1,2,3,5,6-pentakisphosphate  (cytosol)
   Genes: NODE_1_360015_361418

L-glucose degradation
1. ATP:2-dehydro-3-deoxy-galactonokinase (rxn02429_c0), EC 2.7.1.178, 2.7.1.58
   ATP + 2-Dehydro-3-deoxy-D-galactonate -> H+ + ADP + 2-Dehydro-3-deoxy-D-galactonate 6-phosphate  (cytosol)
   Genes: NODE_1_1835635_1834679

hydroxymethylpyrimidine salvage
1. ATP:4-amino-5-hydroxymethyl-2-methylpyrimidine 5-phosphotransferase (rxn02484_c0), EC 2.7.1.49
   ATP + Toxopyrimidine -> H+ + ADP + 4-Amino-5-phosphomethyl-2-methylpyrimidine  (cytosol)
   Genes: NODE_1_1202217_1201444
2. ATP:4-amino-2-methyl-5-phosphomethylpyrimidine phosphotransferase (rxn03108_c0), EC 2.7.4.7
   H+ + ATP + 4-Amino-5-phosphomethyl-2-methylpyrimidine <-> ADP + 4-Amino-2-methyl-5-diphosphomethylpyrimidine  (cytosol)
   Genes: NODE_1_1202217_1201444

morphine biosynthesis
1. morphine:NAD+ 6-oxidoreductase (rxn02565_c0), EC 1.1.1.218
   NAD + Morphine <-> H+ + NADH + Morphinone  (cytosol)
   Genes: NODE_1_1359852_1359034
2. morphine:NAD(P)+ 6-oxidoreductase (rxn02566_c0), EC 1.1.1.218
   NADP + Morphine <-> H+ + NADPH + Morphinone  (cytosol)
   Genes: NODE_1_1359852_1359034

adenosylcobalamin biosynthesis from adenosylcobinamide-GDP I
1. Nicotinate-nucleotide:dimethylbenzimidazole phospho-D-ribosyltransferase (rxn02897_c0), EC 2.4.2.21
   Nicotinate ribonucleotide + Dimethylbenzimidazole <-> H+ + Niacin + alpha-Ribazole 5'-phosphate  (cytosol)
   Genes: NODE_1_433415_434443
2. Nicotinate-nucleotide 5-hydroxybenzimidazole phosphoribosyltransferase (rxn10582_c0), EC 2.4.2.21
   Nicotinate ribonucleotide + 5-hydroxybenzimidazole -> H+ + Niacin + N1-(5-Phospho-alpha-D-ribosyl)-5-hydroxybenzimidazole  (cytosol)
   Genes: NODE_1_433415_434443

adeninyl adenosylcobamide biosynthesis from adenosylcobinamide-GDP
1. Nicotinate-nucleotide:dimethylbenzimidazole phospho-D-ribosyltransferase (rxn02897_c0), EC 2.4.2.21
   Nicotinate ribonucleotide + Dimethylbenzimidazole <-> H+ + Niacin + alpha-Ribazole 5'-phosphate  (cytosol)
   Genes: NODE_1_433415_434443
2. Nicotinate-nucleotide 5-hydroxybenzimidazole phosphoribosyltransferase (rxn10582_c0), EC 2.4.2.21
   Nicotinate ribonucleotide + 5-hydroxybenzimidazole -> H+ + Niacin + N1-(5-Phospho-alpha-D-ribosyl)-5-hydroxybenzimidazole  (cytosol)
   Genes: NODE_1_433415_434443

2-methyladeninyl adenosylcobamide biosynthesis from adenosylcobinamide-GDP
1. Nicotinate-nucleotide:dimethylbenzimidazole phospho-D-ribosyltransferase (rxn02897_c0), EC 2.4.2.21
   Nicotinate ribonucleotide + Dimethylbenzimidazole <-> H+ + Niacin + alpha-Ribazole 5'-phosphate  (cytosol)
   Genes: NODE_1_433415_434443
2. Nicotinate-nucleotide 5-hydroxybenzimidazole phosphoribosyltransferase (rxn10582_c0), EC 2.4.2.21
   Nicotinate ribonucleotide + 5-hydroxybenzimidazole -> H+ + Niacin + N1-(5-Phospho-alpha-D-ribosyl)-5-hydroxybenzimidazole  (cytosol)
   Genes: NODE_1_433415_434443

5-methoxy-6-methylbenzimidazolyl adenosylcobamide biosynthesis from adenosylcobinamide-GDP
1. Nicotinate-nucleotide:dimethylbenzimidazole phospho-D-ribosyltransferase (rxn02897_c0), EC 2.4.2.21
   Nicotinate ribonucleotide + Dimethylbenzimidazole <-> H+ + Niacin + alpha-Ribazole 5'-phosphate  (cytosol)
   Genes: NODE_1_433415_434443
2. Nicotinate-nucleotide 5-hydroxybenzimidazole phosphoribosyltransferase (rxn10582_c0), EC 2.4.2.21
   Nicotinate ribonucleotide + 5-hydroxybenzimidazole -> H+ + Niacin + N1-(5-Phospho-alpha-D-ribosyl)-5-hydroxybenzimidazole  (cytosol)
   Genes: NODE_1_433415_434443

5-methoxybenzimidazolyl adenosylcobamide biosynthesis from adenosylcobinamide-GDP
1. Nicotinate-nucleotide:dimethylbenzimidazole phospho-D-ribosyltransferase (rxn02897_c0), EC 2.4.2.21
   Nicotinate ribonucleotide + Dimethylbenzimidazole <-> H+ + Niacin + alpha-Ribazole 5'-phosphate  (cytosol)
   Genes: NODE_1_433415_434443
2. Nicotinate-nucleotide 5-hydroxybenzimidazole phosphoribosyltransferase (rxn10582_c0), EC 2.4.2.21
   Nicotinate ribonucleotide + 5-hydroxybenzimidazole -> H+ + Niacin + N1-(5-Phospho-alpha-D-ribosyl)-5-hydroxybenzimidazole  (cytosol)
   Genes: NODE_1_433415_434443

5-methylbenzimidazolyl adenosylcobamide biosynthesis from adenosylcobinamide-GDP
1. Nicotinate-nucleotide:dimethylbenzimidazole phospho-D-ribosyltransferase (rxn02897_c0), EC 2.4.2.21
   Nicotinate ribonucleotide + Dimethylbenzimidazole <-> H+ + Niacin + alpha-Ribazole 5'-phosphate  (cytosol)
   Genes: NODE_1_433415_434443
2. Nicotinate-nucleotide 5-hydroxybenzimidazole phosphoribosyltransferase (rxn10582_c0), EC 2.4.2.21
   Nicotinate ribonucleotide + 5-hydroxybenzimidazole -> H+ + Niacin + N1-(5-Phospho-alpha-D-ribosyl)-5-hydroxybenzimidazole  (cytosol)
   Genes: NODE_1_433415_434443

5-hydroxybenzimidazolyl adenosylcobamide biosynthesis from adenosylcobinamide-GDP
1. Nicotinate-nucleotide:dimethylbenzimidazole phospho-D-ribosyltransferase (rxn02897_c0), EC 2.4.2.21
   Nicotinate ribonucleotide + Dimethylbenzimidazole <-> H+ + Niacin + alpha-Ribazole 5'-phosphate  (cytosol)
   Genes: NODE_1_433415_434443
2. Nicotinate-nucleotide 5-hydroxybenzimidazole phosphoribosyltransferase (rxn10582_c0), EC 2.4.2.21
   Nicotinate ribonucleotide + 5-hydroxybenzimidazole -> H+ + Niacin + N1-(5-Phospho-alpha-D-ribosyl)-5-hydroxybenzimidazole  (cytosol)
   Genes: NODE_1_433415_434443

benzimidazolyl adenosylcobamide biosynthesis from adenosylcobinamide-GDP
1. Nicotinate-nucleotide:dimethylbenzimidazole phospho-D-ribosyltransferase (rxn02897_c0), EC 2.4.2.21
   Nicotinate ribonucleotide + Dimethylbenzimidazole <-> H+ + Niacin + alpha-Ribazole 5'-phosphate  (cytosol)
   Genes: NODE_1_433415_434443
2. Nicotinate-nucleotide 5-hydroxybenzimidazole phosphoribosyltransferase (rxn10582_c0), EC 2.4.2.21
   Nicotinate ribonucleotide + 5-hydroxybenzimidazole -> H+ + Niacin + N1-(5-Phospho-alpha-D-ribosyl)-5-hydroxybenzimidazole  (cytosol)
   Genes: NODE_1_433415_434443

L-serine biosynthesis I
1. 3-Phosphoserine:2-oxoglutarate aminotransferase (rxn02914_c0), EC 2.6.1.52
   2-Oxoglutarate + phosphoserine <-> L-Glutamate + 3-Phosphonooxypyruvate  (cytosol)
   Genes: NODE_1_2240649_2241716
2. O-Phospho-4-hydroxy-L-threonine:2-oxoglutarate aminotransferase (rxn03445_c0), EC 2.6.1.52
   2-Oxoglutarate + 4-(Phosphonooxy)-threonine <-> L-Glutamate + 2-Oxo-3-hydroxy-4-phosphobutanoate  (cytosol)
   Genes: NODE_1_2240649_2241716

L-arginine degradation II (AST pathway)
1. N2-succinyl-L-ornithine:2-oxoglutarate 5-aminotransferase (rxn02944_c0), EC 2.6.1.81
   2-Oxoglutarate + N2-Succinyl-L-ornithine <-> L-Glutamate + N-Succinyl-L-glutamate 5-semialdehyde  (cytosol)
   Genes: NODE_1_2156314_2157486

2-amino-3-carboxymuconate semialdehyde degradation to glutaryl-CoA
1. 2-Amino-3-carboxymuconate semialdehyde carboxy-lyase (rxn03003_c0), EC 4.1.1.45
   2 H+ + 2-Amino-3-carboxymuconate semialdehyde -> CO2 + 2-Aminomuconate semialdehyde  (cytosol)
   Genes: NODE_1_158682_159497

2-amino-3-carboxymuconate semialdehyde degradation to 2-hydroxypentadienoate
1. 2-Amino-3-carboxymuconate semialdehyde carboxy-lyase (rxn03003_c0), EC 4.1.1.45
   2 H+ + 2-Amino-3-carboxymuconate semialdehyde -> CO2 + 2-Aminomuconate semialdehyde  (cytosol)
   Genes: NODE_1_158682_159497

toluene degradation to benzoyl-CoA (anaerobic)
1. Benzylsuccinate fumarate-lyase (rxn03877_c0), EC 4.1.99.11
   Fumarate + Toluol -> Benzylsuccinate  (cytosol)
   Genes: NODE_1_2205306_2202931 or NODE_1_2201897_2199540

adenosylcobinamideGDP salvage from cobinamide II
1. adenosylcobyric acid:(R)-1-aminopropan-2-yl phosphate ligase (rxn04384_c0), EC 6.3.1.10
   ATP + Adenosylcobyric acid + (R)-1-Aminopropan-2-yl phosphate -> Phosphate + H+ + ADP + Adenosyl cobinamide phosphate  (cytosol)
   Genes: NODE_1_436790_437707
2. adenosylcobyric acid:(R)-1-aminopropan-2-ol ligase (ADP-forming) (rxn05054_c0), EC 6.3.1.10
   ATP + Adenosylcobyric acid + 1-Aminopropan-2-ol -> Phosphate + H+ + ADP + Adenosyl cobinamide  (cytosol)
   Genes: NODE_1_436790_437707

aminopropanol phosphate biosynthesis I
1. L-threonine-O-3-phosphate carboxy-lyase (rxn04385_c0), EC 4.1.1.81
   H+ + L-Threonine phosphate -> CO2 + (R)-1-Aminopropan-2-yl phosphate  (cytosol)
   Genes: NODE_1_437736_438755

pyoverdine I biosynthesis
1. L-2,4-diaminobutyrate:2-oxoglutarate 4-aminotransferase (rxn04786_c0), EC 2.6.1.76
   L-Glutamate + L-Aspartate4-semialdehyde <-> 2-Oxoglutarate + L-2,4-Diaminobutyrate  (cytosol)
   Genes: NODE_2_123628_122534

rhizobactin 1021 biosynthesis
1. L-2,4-diaminobutyrate:2-oxoglutarate 4-aminotransferase (rxn04786_c0), EC 2.6.1.76
   L-Glutamate + L-Aspartate4-semialdehyde <-> 2-Oxoglutarate + L-2,4-Diaminobutyrate  (cytosol)
   Genes: NODE_2_123628_122534

ectoine degradation
1. L-2,4-diaminobutyrate:2-oxoglutarate 4-aminotransferase (rxn04786_c0), EC 2.6.1.76
   L-Glutamate + L-Aspartate4-semialdehyde <-> 2-Oxoglutarate + L-2,4-Diaminobutyrate  (cytosol)
   Genes: NODE_2_123628_122534

baumannoferrin biosynthesis
1. L-2,4-diaminobutyrate:2-oxoglutarate 4-aminotransferase (rxn04786_c0), EC 2.6.1.76
   L-Glutamate + L-Aspartate4-semialdehyde <-> 2-Oxoglutarate + L-2,4-Diaminobutyrate  (cytosol)
   Genes: NODE_2_123628_122534

candicidin biosynthesis
1. Acetyl-CoA carbon-dioxide ligase (rxn05321_c0), EC 2.1.3.15
   Acetyl-CoA + carboxybiotin -> Malonyl-CoA + BIOT  (cytosol)
   Genes: NODE_1_780651_779893 and NODE_1_781529_780693
2. Acetyl-CoA:carbon-dioxide ligase (ADP-forming) (rxn06673_c0), EC 2.1.3.15
   Acetyl-CoA + Carboxybiotin-carboxyl-carrier protein -> Malonyl-CoA + Holo-[carboxylase]  (cytosol)
   Genes: NODE_1_780651_779893 and NODE_1_781529_780693

fatty acid biosynthesis (plant mitochondria)
1. Malonyl-CoA:[acyl-carrier-protein] S-malonyltransferase (rxn05465_c0), EC 2.3.1.39
   Malonyl-CoA + ACP -> CoA + Malonyl-acyl-carrierprotein-  (cytosol)
   Genes: NODE_1_1959198_1960124 or NODE_1_787813_786908 or NODE_1_786789_785872

mupirocin biosynthesis
1. Malonyl-CoA:[acyl-carrier-protein] S-malonyltransferase (rxn05465_c0), EC 2.3.1.39
   Malonyl-CoA + ACP -> CoA + Malonyl-acyl-carrierprotein-  (cytosol)
   Genes: NODE_1_1959198_1960124 or NODE_1_787813_786908 or NODE_1_786789_785872

bryostatin biosynthesis
1. Malonyl-CoA:[acyl-carrier-protein] S-malonyltransferase (rxn05465_c0), EC 2.3.1.39
   Malonyl-CoA + ACP -> CoA + Malonyl-acyl-carrierprotein-  (cytosol)
   Genes: NODE_1_1959198_1960124 or NODE_1_787813_786908 or NODE_1_786789_785872

pederin biosynthesis
1. Malonyl-CoA:[acyl-carrier-protein] S-malonyltransferase (rxn05465_c0), EC 2.3.1.39
   Malonyl-CoA + ACP -> CoA + Malonyl-acyl-carrierprotein-  (cytosol)
   Genes: NODE_1_1959198_1960124 or NODE_1_787813_786908 or NODE_1_786789_785872

reductive monocarboxylic acid cycle
1. pyruvate ferredoxin oxidoreductase (rxn05938_c0), EC 1.2.7.1
   H+ + CO2 + Acetyl-CoA + 2 Reducedferredoxin <-> Pyruvate + CoA + 2 Oxidizedferredoxin  (cytosol)
   Genes: NODE_1_1650530_1649628 and (NODE_1_1080318_1076797 or NODE_1_1275669_1279175)

PYR-ACCOA-FROX
1. pyruvate ferredoxin oxidoreductase (rxn05938_c0), EC 1.2.7.1
   H+ + CO2 + Acetyl-CoA + 2 Reducedferredoxin <-> Pyruvate + CoA + 2 Oxidizedferredoxin  (cytosol)
   Genes: NODE_1_1650530_1649628 and (NODE_1_1080318_1076797 or NODE_1_1275669_1279175)

arachidonate biosynthesis I (6-desaturase, lower eukaryotes)
1. Acyl-CoA:1-acyl-sn-glycero-3-phosphocholine O-acyltransferase (rxn05968_c0), EC 2.3.1.23
   Acyl-CoA + 2-Lysolecithin -> H+ + CoA + Lecithin  (cytosol)
   Genes: NODE_1_1415927_1414908
2. Acyl-CoA:1-alkyl-sn-glycero-3-phosphocholine O-acyltransferase (rxn06379_c0), EC 2.3.1.23
   Acyl-CoA + 1-Alkyl-sn-glycero-3-phosphocholine -> H+ + CoA + 1-Radyl-2-acyl-sn-glycero-3-phosphocholine  (cytosol)
   Genes: NODE_1_1415927_1414908

dimorphecolate biosynthesis
1. Acyl-CoA:1-acyl-sn-glycero-3-phosphocholine O-acyltransferase (rxn05968_c0), EC 2.3.1.23
   Acyl-CoA + 2-Lysolecithin -> H+ + CoA + Lecithin  (cytosol)
   Genes: NODE_1_1415927_1414908
2. Acyl-CoA:1-alkyl-sn-glycero-3-phosphocholine O-acyltransferase (rxn06379_c0), EC 2.3.1.23
   Acyl-CoA + 1-Alkyl-sn-glycero-3-phosphocholine -> H+ + CoA + 1-Radyl-2-acyl-sn-glycero-3-phosphocholine  (cytosol)
   Genes: NODE_1_1415927_1414908

linoleate biosynthesis I (plants)
1. Acyl-CoA:1-acyl-sn-glycero-3-phosphocholine O-acyltransferase (rxn05968_c0), EC 2.3.1.23
   Acyl-CoA + 2-Lysolecithin -> H+ + CoA + Lecithin  (cytosol)
   Genes: NODE_1_1415927_1414908
2. Acyl-CoA:1-alkyl-sn-glycero-3-phosphocholine O-acyltransferase (rxn06379_c0), EC 2.3.1.23
   Acyl-CoA + 1-Alkyl-sn-glycero-3-phosphocholine -> H+ + CoA + 1-Radyl-2-acyl-sn-glycero-3-phosphocholine  (cytosol)
   Genes: NODE_1_1415927_1414908

hydroxylated fatty acid biosynthesis (plants)
1. Acyl-CoA:1-acyl-sn-glycero-3-phosphocholine O-acyltransferase (rxn05968_c0), EC 2.3.1.23
   Acyl-CoA + 2-Lysolecithin -> H+ + CoA + Lecithin  (cytosol)
   Genes: NODE_1_1415927_1414908
2. Acyl-CoA:1-alkyl-sn-glycero-3-phosphocholine O-acyltransferase (rxn06379_c0), EC 2.3.1.23
   Acyl-CoA + 1-Alkyl-sn-glycero-3-phosphocholine -> H+ + CoA + 1-Radyl-2-acyl-sn-glycero-3-phosphocholine  (cytosol)
   Genes: NODE_1_1415927_1414908

phosphatidylcholine acyl editing
1. Acyl-CoA:1-acyl-sn-glycero-3-phosphocholine O-acyltransferase (rxn05968_c0), EC 2.3.1.23
   Acyl-CoA + 2-Lysolecithin -> H+ + CoA + Lecithin  (cytosol)
   Genes: NODE_1_1415927_1414908
2. Acyl-CoA:1-alkyl-sn-glycero-3-phosphocholine O-acyltransferase (rxn06379_c0), EC 2.3.1.23
   Acyl-CoA + 1-Alkyl-sn-glycero-3-phosphocholine -> H+ + CoA + 1-Radyl-2-acyl-sn-glycero-3-phosphocholine  (cytosol)
   Genes: NODE_1_1415927_1414908

icosapentaenoate biosynthesis I (lower eukaryotes)
1. Acyl-CoA:1-acyl-sn-glycero-3-phosphocholine O-acyltransferase (rxn05968_c0), EC 2.3.1.23
   Acyl-CoA + 2-Lysolecithin -> H+ + CoA + Lecithin  (cytosol)
   Genes: NODE_1_1415927_1414908
2. Acyl-CoA:1-alkyl-sn-glycero-3-phosphocholine O-acyltransferase (rxn06379_c0), EC 2.3.1.23
   Acyl-CoA + 1-Alkyl-sn-glycero-3-phosphocholine -> H+ + CoA + 1-Radyl-2-acyl-sn-glycero-3-phosphocholine  (cytosol)
   Genes: NODE_1_1415927_1414908

docosahexaenoate biosynthesis I (lower eukaryotes)
1. Acyl-CoA:1-acyl-sn-glycero-3-phosphocholine O-acyltransferase (rxn05968_c0), EC 2.3.1.23
   Acyl-CoA + 2-Lysolecithin -> H+ + CoA + Lecithin  (cytosol)
   Genes: NODE_1_1415927_1414908
2. Acyl-CoA:1-alkyl-sn-glycero-3-phosphocholine O-acyltransferase (rxn06379_c0), EC 2.3.1.23
   Acyl-CoA + 1-Alkyl-sn-glycero-3-phosphocholine -> H+ + CoA + 1-Radyl-2-acyl-sn-glycero-3-phosphocholine  (cytosol)
   Genes: NODE_1_1415927_1414908

phospholipid remodeling (phosphatidylethanolamine, yeast)
1. Acyl-CoA:1-acyl-sn-glycero-3-phosphocholine O-acyltransferase (rxn05968_c0), EC 2.3.1.23
   Acyl-CoA + 2-Lysolecithin -> H+ + CoA + Lecithin  (cytosol)
   Genes: NODE_1_1415927_1414908
2. Acyl-CoA:1-alkyl-sn-glycero-3-phosphocholine O-acyltransferase (rxn06379_c0), EC 2.3.1.23
   Acyl-CoA + 1-Alkyl-sn-glycero-3-phosphocholine -> H+ + CoA + 1-Radyl-2-acyl-sn-glycero-3-phosphocholine  (cytosol)
   Genes: NODE_1_1415927_1414908

phosphatidylcholine biosynthesis VII
1. Acyl-CoA:1-acyl-sn-glycero-3-phosphocholine O-acyltransferase (rxn05968_c0), EC 2.3.1.23
   Acyl-CoA + 2-Lysolecithin -> H+ + CoA + Lecithin  (cytosol)
   Genes: NODE_1_1415927_1414908
2. Acyl-CoA:1-alkyl-sn-glycero-3-phosphocholine O-acyltransferase (rxn06379_c0), EC 2.3.1.23
   Acyl-CoA + 1-Alkyl-sn-glycero-3-phosphocholine -> H+ + CoA + 1-Radyl-2-acyl-sn-glycero-3-phosphocholine  (cytosol)
   Genes: NODE_1_1415927_1414908

starch degradation IV
1. Cyclomaltodextrin dextrin-hydrolase (decyclizing) (rxn06316_c0), EC 3.2.1.54, 3.2.1.12, 3.2.1.13
   H2O + Cyclomaltodextrin <-> Maltodextrin  (cytosol)
   Genes: NODE_1_1357410_1355554

L-selenocysteine biosynthesis I (bacteria)
1. L-Serine:tRNA(Ser) ligase (AMP-forming) (rxn06446_c0), EC 6.1.1.11
   ATP + L-Serine + tRNA(Ser) <-> PPi + 2 H+ + AMP + L-Seryl-tRNA(Ser)  (cytosol)
   Genes: NODE_1_2212907_2211642

L-selenocysteine biosynthesis II (archaea and eukaryotes)
1. L-Serine:tRNA(Ser) ligase (AMP-forming) (rxn06446_c0), EC 6.1.1.11
   ATP + L-Serine + tRNA(Ser) <-> PPi + 2 H+ + AMP + L-Seryl-tRNA(Ser)  (cytosol)
   Genes: NODE_1_2212907_2211642

queuosine biosynthesis
1. tRNA-guanine:queuine tRNA-ribosyltransferase (rxn06485_c0), EC 2.4.2.29
   Base Q + tRNA guanine <-> H+ + Guanine + tRNA queuine  (cytosol)
   Genes: NODE_1_796517_795408

queuosine biosynthesis III (queuosine salvage)
1. tRNA-guanine:queuine tRNA-ribosyltransferase (rxn06485_c0), EC 2.4.2.29
   Base Q + tRNA guanine <-> H+ + Guanine + tRNA queuine  (cytosol)
   Genes: NODE_1_796517_795408

mRNA capping I
1. GTP:mRNA guanylyltransferase (rxn06499_c0), EC 2.7.7.50
   GTP + (5')ppPur-mRNA <-> PPi + H+ + G(5')pppR-RNA  (cytosol)
   Genes: NODE_1_920078_917832 or NODE_2_238308_236482
2. S-Adenosyl-L-methionine:mRNA (guanine-N7-)-methyltransferase (rxn06490_c0), EC 2.1.1.56
   S-Adenosyl-L-methionine + G(5')pppR-RNA <-> S-Adenosyl-homocysteine + m7G(5')pppR-RNA  (cytosol)
   Genes: NODE_1_920078_917832 or NODE_2_238308_236482

L-cysteine biosynthesis II (tRNA-dependent)
1. Aminoacyl-tRNA aminoacylhydrolase (rxn06624_c0), EC 3.1.1.29
   H2O + N-Substituted aminoacyl-tRNA <-> H+ + tRNA + N-Substituted amino acid  (cytosol)
   Genes: NODE_1_1957096_1956542

galactolipid biosynthesis I
1. rxn06700 (rxn06700_c0), EC 2.4.1.241
   UDP-galactose + MGDG <-> UDP + DGDG  (cytosol)
   Genes: NODE_1_1536966_1538114

galactolipid biosynthesis II
1. rxn06700 (rxn06700_c0), EC 2.4.1.241
   UDP-galactose + MGDG <-> UDP + DGDG  (cytosol)
   Genes: NODE_1_1536966_1538114

gala-series glycosphingolipids biosynthesis
1. rxn06700 (rxn06700_c0), EC 2.4.1.241
   UDP-galactose + MGDG <-> UDP + DGDG  (cytosol)
   Genes: NODE_1_1536966_1538114

diacylglycerol and triacylglycerol biosynthesis
1. Phospholipid:1,2-diacyl-sn-glycerol O-acyltransferase (rxn06901_c0), EC 2.3.1.158
   1,2-Diacyl-sn-glycerol + Phospholipid <-> Triglyceride + Lysophospholipid  (cytosol)
   Genes: NODE_1_2169680_2168265 or NODE_1_461156_462571 or NODE_1_834396_835637

atrazine degradation III
1. Atrazine chlorohydrolase (rxn06933_c0), EC 3.8.1.8
   H2O + Atrazine <-> H+ + Hydroxyatrazine + Cl-  (cytosol)
   Genes: NODE_1_521883_520552

Escherichia coli serotype O:86 O antigen biosynthesis
1. UDP-N-acetyl-D-glucosamine:undecaprenyl-phosphate N-acetyl-D-glucosamine phosphotransferase (rxn08040_c0), EC 2.7.8.33
   UDP-N-acetylglucosamine + Undecaprenylphosphate <-> UMP + Undecaprenyl diphospho N-acetyl-glucosamine  (cytosol)
   Genes: NODE_1_2059570_2058704

Escherichia coli serotype O:104 O antigen biosynthesis
1. UDP-N-acetyl-D-glucosamine:undecaprenyl-phosphate N-acetyl-D-glucosamine phosphotransferase (rxn08040_c0), EC 2.7.8.33
   UDP-N-acetylglucosamine + Undecaprenylphosphate <-> UMP + Undecaprenyl diphospho N-acetyl-glucosamine  (cytosol)
   Genes: NODE_1_2059570_2058704

Escherichia coli serotype O:9a O antigen biosynthesis
1. UDP-N-acetyl-D-glucosamine:undecaprenyl-phosphate N-acetyl-D-glucosamine phosphotransferase (rxn08040_c0), EC 2.7.8.33
   UDP-N-acetylglucosamine + Undecaprenylphosphate <-> UMP + Undecaprenyl diphospho N-acetyl-glucosamine  (cytosol)
   Genes: NODE_1_2059570_2058704

glycogen biosynthesis II (from UDP-D-Glucose)
1. 1,4-alpha-glucan branching enzyme (glycogen -> bglycogen) (rxn08605_c0), EC 2.4.1.18
   branching glycogen -> Glycogen  (cytosol)
   Genes: NODE_1_2253986_2256154
2. 1,4-alpha-glucan branching enzyme (rxn09399_c0), EC 2.4.1.18
   Amylose <-> Glycogen  (cytosol)
   Genes: NODE_1_2253986_2256154

2-O-alpha-mannosyl-D-glycerate degradation
1. ATP:(R)-glycerate 2-phosphotransferase (rxn08647_c0), EC 2.7.1.31
   ATP + Glycerate -> H+ + ADP + 2-Phospho-D-glycerate  (cytosol)
   Genes: NODE_2_270481_269369

pyruvate to cytochrome bo oxidase electron transfer
1. pyruvic (cytochrome b1) dehydrogenase (rxn09167_c0), EC 1.2.5.1, 1.2.2.2
   H2O + Pyruvate + Ubiquinone-8 -> CO2 + Acetate + Ubiquinol-8  (cytosol)
   Genes: NODE_1_1509617_1507902 or NODE_1_549108_547549

pyruvate to cytochrome bd oxidase electron transfer
1. pyruvic (cytochrome b1) dehydrogenase (rxn09167_c0), EC 1.2.5.1, 1.2.2.2
   H2O + Pyruvate + Ubiquinone-8 -> CO2 + Acetate + Ubiquinol-8  (cytosol)
   Genes: NODE_1_1509617_1507902 or NODE_1_549108_547549

acetoin degradation
1. acetyl-CoA:acetoin O-acetyltransferase (rxn09953_c0), EC 2.3.1.190
   NAD + CoA + ACTN -> H+ + NADH + Acetyl-CoA + Acetaldehyde  (cytosol)
   Genes: NODE_2_61779_60859 and NODE_2_60623_59649 and NODE_2_58036_56651

dehydro-D-arabinono-1,4-lactone biosynthesis
1. D-Arabinono-1,4-lactone:oxygen oxidoreductase (rxn11561_c0), EC 1.1.3.37
   O2 + D-Arabinono-1,4-lactone -> H+ + H2O2 + Dehydro-D-arabinono-1,4-lactone  (cytosol)
   Genes: NODE_1_1202229_1201444

proline to cytochrome bo oxidase electron transfer
1. proline oxidase (rxn13741_c0), EC 1.5.1.2
   L-Proline + Ubiquinone-8 -> H+ + 1-Pyrroline-5-carboxylate + Ubiquinol-8  (cytosol)
   Genes: NODE_1_2220384_2221181

(5R)-carbapenem carboxylate biosynthesis
1. proline oxidase (rxn13741_c0), EC 1.5.1.2
   L-Proline + Ubiquinone-8 -> H+ + 1-Pyrroline-5-carboxylate + Ubiquinol-8  (cytosol)
   Genes: NODE_1_2220384_2221181

L-homomethionine biosynthesis
1. L-methionine:2-oxo-acid aminotransferase (rxn14382_c0), EC 2.6.1.88
   L-Methionine + 2-Oxo acid <-> H+ + 4-methylthio 2-oxobutyrate + L-Amino acid  (cytosol)
   Genes: NODE_1_1700195_1699014 or NODE_1_455616_456815

dimethylsulfoniopropanoate biosynthesis III (algae and phytoplankton)
1. L-methionine:2-oxo-acid aminotransferase (rxn14382_c0), EC 2.6.1.88
   L-Methionine + 2-Oxo acid <-> H+ + 4-methylthio 2-oxobutyrate + L-Amino acid  (cytosol)
   Genes: NODE_1_1700195_1699014 or NODE_1_455616_456815

ethylene biosynthesis III (microbes)
1. L-methionine:2-oxo-acid aminotransferase (rxn14382_c0), EC 2.6.1.88
   L-Methionine + 2-Oxo acid <-> H+ + 4-methylthio 2-oxobutyrate + L-Amino acid  (cytosol)
   Genes: NODE_1_1700195_1699014 or NODE_1_455616_456815

trans-4-hydroxy-L-proline degradation I
1. L-erythro-4-Hydroxyglutamate:2-oxoglutarate aminotransferase (rxn15507_c0), EC 2.6.1.1
   2-Oxoglutarate + (2S,4R)-2-amino-4-hydroxypentanedioate <-> L-Glutamate + (2R)-2-hydroxy-4-oxopentanedioate  (cytosol)
   Genes: NODE_1_82255_83433 or NODE_1_886955_885795 or NODE_1_1849522_1850661
2. D-4-Hydroxy-2-oxoglutarate glyoxylate-lyase (rxn15044_c0), EC 4.1.1.112, 4.1.1.3, 7.2.4.2
   (2R)-2-hydroxy-4-oxopentanedioate <-> Pyruvate + Glyoxalate  (cytosol)
   Genes: NODE_1_199504_202917

D-glucosaminate degradation
1. D-4-Hydroxy-2-oxoglutarate glyoxylate-lyase (rxn15044_c0), EC 4.1.1.112, 4.1.1.3, 7.2.4.2
   (2R)-2-hydroxy-4-oxopentanedioate <-> Pyruvate + Glyoxalate  (cytosol)
   Genes: NODE_1_199504_202917

conversion of succinate to propanoate
1. methylmalonyl-CoA carboxy-lyase (rxn15539_c0), EC 4.1.1.9
   H+ + L-methylmalonyl-CoA -> CO2 + Propionyl-CoA  (cytosol)
   Genes: NODE_1_785090_783858

acetate formation from acetyl-CoA (succinate)
1. RXN-8807 (rxn25164_c0), EC 2.8.3.18
   Acetyl-CoA + Succinate <-> Acetate + Succinyl-CoA  (cytosol)
   Genes: NODE_1_586417_585131

[2Fe-2S] iron-sulfur cluster biosynthesis
1. RXN-9787 (rxn25837_c0), EC 2.8.1.7
   L-Cysteine + a [ThiI sulfur-carrier protein]-L-cysteine -> L-Alanine + a ThiI persulfide  (cytosol)
   Genes: NODE_1_1828152_1827007 or NODE_2_153439_152279
2. RXN-9788 (rxn25838_c0), EC 2.8.1.7
   2 Reducedferredoxin + a ThiI persulfide + Adenylated-ThiS-Proteins -> AMP + 2 Oxidizedferredoxin + a [ThiI sulfur-carrier protein]-L-cysteine + C-terminal Gly-NH-CH(2)-C(O)SH residue  (cytosol)
   Genes: NODE_1_1828152_1827007 or NODE_2_153439_152279

bis(guanylyl molybdopterin) cofactor sulfurylation
1. RXN-9787 (rxn25837_c0), EC 2.8.1.7
   L-Cysteine + a [ThiI sulfur-carrier protein]-L-cysteine -> L-Alanine + a ThiI persulfide  (cytosol)
   Genes: NODE_1_1828152_1827007 or NODE_2_153439_152279
2. RXN-9788 (rxn25838_c0), EC 2.8.1.7
   2 Reducedferredoxin + a ThiI persulfide + Adenylated-ThiS-Proteins -> AMP + 2 Oxidizedferredoxin + a [ThiI sulfur-carrier protein]-L-cysteine + C-terminal Gly-NH-CH(2)-C(O)SH residue  (cytosol)
   Genes: NODE_1_1828152_1827007 or NODE_2_153439_152279

cytidylyl molybdenum cofactor sulfurylation
1. RXN-9787 (rxn25837_c0), EC 2.8.1.7
   L-Cysteine + a [ThiI sulfur-carrier protein]-L-cysteine -> L-Alanine + a ThiI persulfide  (cytosol)
   Genes: NODE_1_1828152_1827007 or NODE_2_153439_152279
2. RXN-9788 (rxn25838_c0), EC 2.8.1.7
   2 Reducedferredoxin + a ThiI persulfide + Adenylated-ThiS-Proteins -> AMP + 2 Oxidizedferredoxin + a [ThiI sulfur-carrier protein]-L-cysteine + C-terminal Gly-NH-CH(2)-C(O)SH residue  (cytosol)
   Genes: NODE_1_1828152_1827007 or NODE_2_153439_152279

5,6-dimethylbenzimidazole biosynthesis II (anaerobic)
1. 5-hydroxybenzimidazole synthase (rxn41668_c0), EC 4.1.99.23
   NADH + S-Adenosyl-L-methionine + AIR -> Phosphate + H+ + NH3 + NAD + Formate + L-Methionine + 5'-Deoxyadenosine + 5-hydroxybenzimidazole  (cytosol)
   Genes: NODE_1_998078_996774

PWY-8095
1. 5-hydroxybenzimidazole synthase (rxn41668_c0), EC 4.1.99.23
   NADH + S-Adenosyl-L-methionine + AIR -> Phosphate + H+ + NH3 + NAD + Formate + L-Methionine + 5'-Deoxyadenosine + 5-hydroxybenzimidazole  (cytosol)
   Genes: NODE_1_998078_996774

PWY-8096
1. 5-hydroxybenzimidazole synthase (rxn41668_c0), EC 4.1.99.23
   NADH + S-Adenosyl-L-methionine + AIR -> Phosphate + H+ + NH3 + NAD + Formate + L-Methionine + 5'-Deoxyadenosine + 5-hydroxybenzimidazole  (cytosol)
   Genes: NODE_1_998078_996774

PWY-8097
1. 5-hydroxybenzimidazole synthase (rxn41668_c0), EC 4.1.99.23
   NADH + S-Adenosyl-L-methionine + AIR -> Phosphate + H+ + NH3 + NAD + Formate + L-Methionine + 5'-Deoxyadenosine + 5-hydroxybenzimidazole  (cytosol)
   Genes: NODE_1_998078_996774

brassinolide biosynthesis II
1. 3beta-hydroxycholanate 3-dehydrogenase (NAD+) forming isoLCA (rxn41954_c0), EC 1.1.1.391
   NAD + Isolithocholate <-> H+ + NADH + 3-Oxo-5beta-cholanate  (cytosol)
   Genes: NODE_1_1359852_1359034 or NODE_1_853951_853148
2. 3beta-hydroxycholanate 3-dehydrogenase (NAD+) forming isoDCA (rxn42927_c0), EC 1.1.1.391
   NAD + 3beta,12alpha-dihydroxy-5beta-cholan-24-oate <-> H+ + NADH + (5beta,12alpha)-12-hydroxy-3-oxocholan-24-oate  (cytosol)
   Genes: NODE_1_1359852_1359034 or NODE_1_853951_853148

brassinolide biosynthesis I
1. 3beta-hydroxycholanate 3-dehydrogenase (NAD+) forming isoLCA (rxn41954_c0), EC 1.1.1.391
   NAD + Isolithocholate <-> H+ + NADH + 3-Oxo-5beta-cholanate  (cytosol)
   Genes: NODE_1_1359852_1359034 or NODE_1_853951_853148
2. 3beta-hydroxycholanate 3-dehydrogenase (NAD+) forming isoDCA (rxn42927_c0), EC 1.1.1.391
   NAD + 3beta,12alpha-dihydroxy-5beta-cholan-24-oate <-> H+ + NADH + (5beta,12alpha)-12-hydroxy-3-oxocholan-24-oate  (cytosol)
   Genes: NODE_1_1359852_1359034 or NODE_1_853951_853148

tetrahydromethanopterin biosynthesis
1. 7,8-dihydropterin-6-yl-methyl-4-(?-D-ribofuranosyl)aminobenzene 5'-phosphate synthase (rxn46822_c0), EC 2.5.1.105
   [1-(2-amino-7-methyl-4-oxo-7,8-dihydro-3H-pteridin-6-yl)]ethyl diphosphate + (1S)-1-(4-aminophenyl)-1,4-anhydro-5-O-phosphonato-D-ribitol -> PPi + [1-(2-amino-7-methyl-4-oxo-7,8-dihydro-3H-pteridin-6-yl)]ethyl-4-(beta-D-ribofuranosyl)aminobenzene 5'-phosphate  (cytosol)
   Genes: NODE_1_1721425_1720688

NADP-RED-FD-NADH
1. Coupled NADP reduction via ferredoxin and NADH (Nfn) (rxn90018_c0), EC 1.6.1.4
   H+ + NADH + 2 NADP + 2 Reducedferredoxin -> NAD + 2 NADPH + 2 Oxidizedferredoxin  (cytosol)
   Genes: NODE_1_96530_97321

NA-TRANSLOCATING-RNF
1. Na(+)-translocating ferredoxin:NAD(+) oxidoreductase complex (rxn90053_c0)
   H+ [cytosol] + NAD [cytosol] + 2 Na+ [cytosol] + 2 Reducedferredoxin [cytosol] -> NADH [cytosol] + 2 Na+ [extracellular space] + 2 Oxidizedferredoxin [cytosol]
   Genes: NODE_2_229524_228949 and NODE_2_228879_228145 and NODE_2_233036_231738 and NODE_2_231657_230710 and NODE_2_230138_229551

LDH-ETF-PWY
1. LDH-Etf complex (electron bifurcating) (rxn90054_c0), EC 1.3.1.110
   2 NAD + 2 Reducedferredoxin + L-Lactate -> Pyruvate + 2 NADH + 2 Oxidizedferredoxin  (cytosol)
   Genes: (NODE_1_491018_492007 or NODE_1_1839357_1838275 or NODE_1_163812_164780) and NODE_1_490214_491002 and NODE_1_160141_161538
2. LDH-Etf complex (electron bifurcating) (rxn90056_c0), EC 1.3.1.110
   2 NAD + D-Lactate + 2 Reducedferredoxin -> Pyruvate + 2 NADH + 2 Oxidizedferredoxin  (cytosol)
   Genes: (NODE_1_491018_492007 or NODE_1_1839357_1838275 or NODE_1_163812_164780) and NODE_1_490214_491002 and NODE_1_160141_161538